A KEGG organism pathway
Organism: Pantoea sp. MT58 (Prokaryotes > Bacteria > Enterobacteria > Pantoea)
Projected from a reference pathway through KEGG orthologs, so not all of it need apply to this organism.
Only part of this genome's gene assignments is listed here.

Reaction sequence 1 (genes listed for only part of it):
1. GTP => Formamidopyrimidine nucleoside triphosphate. GTP + H2O <=> Formamidopyrimidine nucleoside triphosphate (R00428, EC 3.5.4.16). Catalysed by GTP cyclohydrolase IA: folE (IAI47_06720).
2. Formamidopyrimidine nucleoside triphosphate => 2,5-Diaminopyrimidine nucleoside triphosphate. Formamidopyrimidine nucleoside triphosphate + H2O <=> 2,5-Diaminopyrimidine nucleoside triphosphate + Formate (R05046, EC 3.5.4.16). Catalysed by GTP cyclohydrolase IA: folE.
3. 2,5-Diaminopyrimidine nucleoside triphosphate <=> 2,5-Diamino-6-(5'-triphosphoryl-3',4'-trihydroxy-2'-oxopentyl)-amino-4-oxopyrimidine (R05048, EC 3.5.4.16). Catalysed by GTP cyclohydrolase IA: folE.
4. 2,5-Diamino-6-(5'-triphosphoryl-3',4'-trihydroxy-2'-oxopentyl)-amino-4-oxopyrimidine => 7,8-Dihydroneopterin 3'-triphosphate. 7,8-Dihydroneopterin 3'-triphosphate + H2O <=> 2,5-Diamino-6-(5'-triphosphoryl-3',4'-trihydroxy-2'-oxopentyl)-amino-4-oxopyrimidine (R04639, EC 3.5.4.16). Catalysed by GTP cyclohydrolase IA: folE.
5. 7,8-Dihydroneopterin 3'-triphosphate => Dihydroneopterin phosphate. 7,8-Dihydroneopterin 3'-triphosphate + H2O <=> Dihydroneopterin phosphate + Diphosphate (R04638, EC 3.6.1.67). Catalysed by dihydroneopterin triphosphate diphosphatase: nudB (IAI47_08430).
6. Dihydroneopterin phosphate => 7,8-Dihydroneopterin. Reaction R04621.
7. 7,8-Dihydroneopterin => 6-(Hydroxymethyl)-7,8-dihydropterin. 7,8-Dihydroneopterin <=> Glycolaldehyde + 6-(Hydroxymethyl)-7,8-dihydropterin (R03504, EC 4.1.2.25). Catalysed by 7,8-dihydroneopterin aldolase/epimerase/oxygenase: folB (IAI47_03075).
8. 6-(Hydroxymethyl)-7,8-dihydropterin => 6-Hydroxymethyl-7,8-dihydropterin diphosphate. ATP + 6-(Hydroxymethyl)-7,8-dihydropterin <=> AMP + 6-Hydroxymethyl-7,8-dihydropterin diphosphate (R03503, EC 2.7.6.3). Catalysed by 2-amino-4-hydroxy-6-hydroxymethyldihydropteridine diphosphokinase: folK (IAI47_15650).
9. From the product of step 7: 6-(Hydroxymethyl)-7,8-dihydropterin => Dihydropteroate. 6-(Hydroxymethyl)-7,8-dihydropterin + 4-Aminobenzoate <=> Dihydropteroate + H2O (R03066, EC 2.5.1.15). Catalysed by dihydropteroate synthase: folP (IAI47_17060).
10. From the product of step 8: 6-Hydroxymethyl-7,8-dihydropterin diphosphate => Dihydropteroate. 6-Hydroxymethyl-7,8-dihydropterin diphosphate + 4-Aminobenzoate <=> Diphosphate + Dihydropteroate (R03067, EC 2.5.1.15). Catalysed by dihydropteroate synthase: folP.
11. Dihydropteroate => Dihydrofolate. ATP + Dihydropteroate + L-Glutamate <=> ADP + Orthophosphate + Dihydrofolate (R02237, EC 6.3.2.12, 6.3.2.17). Catalysed by dihydrofolate synthase / folylpolyglutamate synthase: folC (IAI47_06260).
12. Dihydrofolate <=> Tetrahydrofolate. Tetrahydrofolate + NAD+ <=> Dihydrofolate + NADH + H+ (R00936, EC 1.5.1.3). Catalysed by dihydrofolate reductase: folA (IAI47_16105). Alternatively: Tetrahydrofolate + NADP+ <=> Dihydrofolate + NADPH + H+ (R00939, EC 1.5.1.3). Catalysed by dihydrofolate reductase: folA.

Reaction sequence 2:
1. GTP => Formamidopyrimidine nucleoside triphosphate. Reaction R00428 (folE), as in step 1 of reaction sequence 1.
2. Formamidopyrimidine nucleoside triphosphate => 2,5-Diaminopyrimidine nucleoside triphosphate. Reaction R05046 (folE), as in step 2 of reaction sequence 1.
3. 2,5-Diaminopyrimidine nucleoside triphosphate => 2,5-Diamino-6-(5'-triphosphoryl-3',4'-trihydroxy-2'-oxopentyl)-amino-4-oxopyrimidine. Reaction R05048 (folE), as in step 3 of reaction sequence 1.
4. 2,5-Diamino-6-(5'-triphosphoryl-3',4'-trihydroxy-2'-oxopentyl)-amino-4-oxopyrimidine => 7,8-Dihydroneopterin 3'-triphosphate. Reaction R04639 (folE), as in step 4 of reaction sequence 1.
5. 7,8-Dihydroneopterin 3'-triphosphate => 6-Carboxy-5,6,7,8-tetrahydropterin. 7,8-Dihydroneopterin 3'-triphosphate + H2O <=> 6-Carboxy-5,6,7,8-tetrahydropterin + Acetaldehyde + Triphosphate (R09959, EC 4.1.2.50). Catalysed by 6-pyruvoyltetrahydropterin/6-carboxytetrahydropterin synthase: queD (IAI47_04145).
6. 6-Carboxy-5,6,7,8-tetrahydropterin => 7-Carboxy-7-carbaguanine. 6-Carboxy-5,6,7,8-tetrahydropterin <=> 7-Carboxy-7-carbaguanine + Ammonia (R10002, EC 4.3.99.3). Catalysed by 7-carboxy-7-deazaguanine synthase: queE (IAI47_04140).
7. 7-Carboxy-7-carbaguanine => 7-Cyano-7-carbaguanine. 2 ATP + Ammonia + 7-Carboxy-7-carbaguanine <=> 2 AMP + 2 Diphosphate + 7-Cyano-7-carbaguanine (R09978, EC 6.3.4.20). Catalysed by 7-cyano-7-deazaguanine synthase: queC (IAI47_14620).
8. 7-Cyano-7-carbaguanine => 7-Aminomethyl-7-carbaguanine. 7-Aminomethyl-7-carbaguanine + 2 NADP+ <=> 7-Cyano-7-carbaguanine + 2 NADPH + 2 H+ (R07605, EC 1.7.1.13). Catalysed by 7-cyano-7-deazaguanine reductase: queF (IAI47_04050).

Reaction sequence 3 (genes listed for only part of it):
1. GTP => (8S)-3',8-Cyclo-7,8-dihydroguanosine 5'-triphosphate. GTP + S-Adenosyl-L-methionine + Reduced acceptor <=> (8S)-3',8-Cyclo-7,8-dihydroguanosine 5'-triphosphate + 5'-Deoxyadenosine + L-Methionine + Acceptor (R09394, EC 4.1.99.22). Catalysed by GTP 3',8-cyclase: moaA (IAI47_13495).
2. (8S)-3',8-Cyclo-7,8-dihydroguanosine 5'-triphosphate => Precursor Z. (8S)-3',8-Cyclo-7,8-dihydroguanosine 5'-triphosphate + H2O <=> Precursor Z + Diphosphate (R11372, EC 4.6.1.17). Catalysed by cyclic pyranopterin monophosphate synthase: moaC (IAI47_13485).
3. Precursor Z => Molybdopterin. Precursor Z + 2 Thiocarboxy-[sulfur-carrier protein] <=> Molybdopterin + 2 Sulfur-carrier protein (R09395, EC 2.8.1.12). Catalysed by molybdopterin synthase catalytic subunit: moaE (IAI47_13475).
4. Molybdopterin => Adenylated molybdopterin. ATP + Molybdopterin <=> Diphosphate + Adenylated molybdopterin (R09726, EC 2.7.7.75). Catalysed by molybdopterin adenylyltransferase: moaB (IAI47_13490); molybdopterin adenylyltransferase: mog (IAI47_16190).
5. Adenylated molybdopterin => Molybdoenzyme molybdenum cofactor. Reaction R09735.

Further reactions:
- GTP => 2,5-Diamino-6-(5-phospho-D-ribosylamino)pyrimidin-4(3H)-one. GTP + 4 H2O <=> Formate + 2,5-Diamino-6-(5-phospho-D-ribosylamino)pyrimidin-4(3H)-one + 2 Orthophosphate (R00425, EC 3.5.4.25). Catalysed by GTP cyclohydrolase II: ribA (IAI47_09255).
- 7,8-Dihydroneopterin 3'-triphosphate => 6-Pyruvoyltetrahydropterin. 7,8-Dihydroneopterin 3'-triphosphate <=> 6-Pyruvoyltetrahydropterin + Triphosphate (R04286, EC 4.2.3.12). Catalysed by 6-pyruvoyltetrahydropterin/6-carboxytetrahydropterin synthase: queD.
- 7,8-Dihydroneopterin => 7,8-Dihydroxanthopterin. 7,8-Dihydroneopterin + Oxygen <=> 7,8-Dihydroxanthopterin + Formate + Glycolaldehyde (R11037, EC 1.13.11.81). Catalysed by 7,8-dihydroneopterin aldolase/epimerase/oxygenase: folB.
- 7,8-Dihydroneopterin <=> 7,8-Dihydromonapterin (R11073, EC 5.1.99.8). Catalysed by 7,8-dihydroneopterin aldolase/epimerase/oxygenase: folB.
- Dihydrofolate <=> Folate. Dihydrofolate + NAD+ <=> Folate + NADH + H+ (R02235, EC 1.5.1.3). Catalysed by dihydrofolate reductase: folA.
- Folate => Tetrahydrofolate. Tetrahydrofolate + 2 NAD+ <=> Folate + 2 NADH + 2 H+ (R00937, EC 1.5.1.3). Catalysed by dihydrofolate reductase: folA.
- Tetrahydrofolate <=> THF-L-glutamate. ATP + Tetrahydrofolate + L-Glutamate <=> ADP + Orthophosphate + THF-L-glutamate (R00942, EC 6.3.2.17). Catalysed by dihydrofolate synthase / folylpolyglutamate synthase: folC.
- Folate => Tetrahydrofolate. Tetrahydrofolate + 2 NADP+ <=> Folate + 2 NADPH + 2 H+ (R00940, EC 1.5.1.3). Catalysed by dihydrofolate reductase: folA.
- Dihydrofolate <=> Folate. Dihydrofolate + NADP+ <=> Folate + NADPH + H+ (R02236, EC 1.5.1.3). Catalysed by dihydrofolate reductase: folA.
- 7,8-Dihydrobiopterin => Tetrahydrobiopterin. Tetrahydrobiopterin + NADP+ <=> 7,8-Dihydrobiopterin + NADPH + H+ (R11765, EC 1.5.1.3). Catalysed by dihydrofolate reductase: folA.
- Molybdoenzyme molybdenum cofactor => Guanylyl molybdenum cofactor. Molybdoenzyme molybdenum cofactor + GTP <=> Guanylyl molybdenum cofactor + Diphosphate (R11581, EC 2.7.7.77). Catalysed by molybdenum cofactor guanylyltransferase: mobA (IAI47_00410).
- Chorismate => 4-Amino-4-deoxychorismate. Chorismate + L-Glutamine <=> 4-Amino-4-deoxychorismate + L-Glutamate (R01716, EC 2.6.1.85). Catalysed by para-aminobenzoate synthetase component I: pabB (IAI47_08795).
- 4-Amino-4-deoxychorismate => 4-Aminobenzoate. 4-Amino-4-deoxychorismate <=> 4-Aminobenzoate + Pyruvate (R05553, EC 4.1.3.38). Catalysed by 4-amino-4-deoxychorismate lyase: pabC (IAI47_12055).
- THF-polyglutamate <=> THF-polyglutamate. ATP + THF-polyglutamate(n) + L-Glutamate <=> ADP + Orthophosphate + THF-polyglutamate(n+1) (R04241, EC 6.3.2.17). Catalysed by dihydrofolate synthase / folylpolyglutamate synthase: folC.

This pathway is Folate biosynthesis - Pantoea sp. MT58.
KEGG pathway pamt00790
Class: Metabolism > Metabolism of cofactors and vitamins

Modules complete in this genome:
- Tetrahydrofolate biosynthesis, GTP => THF (M00126)
- PreQ1 biosynthesis, GTP => 7-Aminomethyl-7-deazaguanine (M00988)
